Gut microbiome atlas model msp_0648: Glycine, serine and threonine metabolism
Organism: Holdemanella biformis (metagenomic species pangenome msp_0648)
18 reactions.
The model file names no subsystems; reactions are grouped by the subsystem or pathway that their identifiers have in BiGG, VMH, KEGG or MetaCyc, so a group may be only a fragment of its pathway.

reaction | equation | compartment | EC | gene rule | PMID
rxn00274: Succinyl-CoA:glycine C-succinyl-transferase(decarboxylating) | CoA + L-2-Amino-acetoacetate -> Acetyl-CoA + Glycine | cytosol | 2.3.1.29, 2.3.1.37 | - | -
rxn00541: L-Threonine acetaldehyde-lyase | Glycine + Acetaldehyde -> L-Threonine | cytosol | 4.1.2.5 | - | -
rxn00692: 5,10-Methylenetetrahydrofolate:glycine hydroxymethyltransferase | H2O + Glycine + 5-10-Methylenetetrahydrofolate <-> L-Serine + Tetrahydrofolate | cytosol | 2.1.2.1 | - | -
rxn00165: L-serine ammonia-lyase | L-Serine -> NH3 + Pyruvate | cytosol | 4.2.1.13, 4.3.1.15, 4.3.1.17, 4.3.1.19 | - | -
rxn01964: L-Serine hydro-lyase (adding indoleglycerol-phosphate) | L-Serine + Indoleglycerol phosphate -> H2O + L-Tryptophan + Glyceraldehyde3-phosphate | cytosol | 4.2.1.20 | - | -
rxn06044: CDPdiacylglycerol:L-serine 3-O-phosphatidyltransferase | L-Serine + CDP-diacylglycerol -> CMP + H+ + ps_BS | cytosol | 2.7.8.8 | - | -
rxn06377: glycine:lipoylprotein oxidoreductase (decarboxylating and | Glycine + H+ + Lipoylprotein -> CO2 + S-Aminomethyldihydrolipoylprotein | cytosol | 1.4.4.2 | - | -
rxn00337: ATP:L-aspartate 4-phosphotransferase | ATP + L-Aspartate + H+ <-> ADP + 4-Phospho-L-aspartate | cytosol | 2.7.2.4 | - | -
rxn01643: L-Aspartate-4-semialdehyde:NADP+ oxidoreductase (phosphorylating) | NADP + Phosphate + L-Aspartate4-semialdehyde <-> NADPH + 4-Phospho-L-aspartate | cytosol | 1.2.1.11 | - | -
rxn00433: Sarcosine:oxygen oxidoreductase (demethylating) | H2O + O2 + Sarcosine -> H2O2 + Glycine + Formaldehyde | cytosol | 1.5.3.1 | - | -
rxn00742: L-Cystathionine Lysteine-lyase (deaminating) | H2O + Cystathionine <-> NH3 + L-Cysteine + 2-Oxobutyrate | cytosol | 4.4.1.1 | - | -
rxn01300: ATP:L-homoserine O-phosphotransferase | ATP + L-Homoserine -> ADP + O-Phospho-L-homoserine | cytosol | 2.7.1.39 | - | -
rxn01069: O-Phospho-L-homoserine phospho-lyase (adding water) | H2O + O-Phospho-L-homoserine -> Phosphate + H+ + L-Threonine | cytosol | 4.2.3.1, 4.2.99.2 | - | -
rxn02914: 3-Phosphoserine:2-oxoglutarate aminotransferase | 2-Oxoglutarate + phosphoserine <-> L-Glutamate + 3-Phosphonooxypyruvate | cytosol | 2.6.1.52 | - | -
rxn01101: 3-Phospho-D-glycerate:NAD+ 2-oxidoreductase | NADH + H+ + 3-Phosphonooxypyruvate -> NAD + 3-Phosphoglycerate | cytosol | 1.1.1.95 | - | -
rxn04142: L-Allothreonine acetaldehyde-lyase | L-Allothreonine -> Glycine + Acetaldehyde | cytosol | 4.1.2.5 | - | -
rxn06493: dihydrolipoylprotein:NAD+ oxidoreductase | NAD + Dihydrolipolprotein <-> NADH + H+ + Lipoylprotein | cytosol | 1.8.1.4 | - | -
rxn07465: L-2,4-diaminobutanoate carboxy-lyase | H+ + L-2,4-Diaminobutyrate -> CO2 + 1,3-Propanediamine | cytosol | 4.1.1.86 | - | -